# Ribosome - Bacillus mycoides KBAB4
KEGG pathway bwe03010
Organism: Bacillus mycoides KBAB4 (Prokaryotes > Bacteria > Bacilli > Bacillus)
The steps and any description are KEGG's general ones. This genome's genes are matched to them by orthology.
Class: Genetic Information Processing > Translation

[Genes]
- BcerKBAB4_1421: RNA binding S1 domain protein [K02945]
- BcerKBAB4_3650: ribosomal protein S2 [K02967]
- BcerKBAB4_0111: ribosomal protein S3 [K02982]
- BcerKBAB4_4485: ribosomal protein S4 [K02986]
- BcerKBAB4_0122: ribosomal protein S5 [K02988]
- BcerKBAB4_5267: ribosomal protein S6 [K02990]
- BcerKBAB4_0101: ribosomal protein S7 [K02992]
- BcerKBAB4_0119: ribosomal protein S8 [K02994]
- BcerKBAB4_0139: ribosomal protein S9 [K02996]
- BcerKBAB4_0104: ribosomal protein S10 [K02946]
- BcerKBAB4_0131: ribosomal protein S11 [K02948]
- BcerKBAB4_0100: ribosomal protein S12 [K02950]
- BcerKBAB4_0130: ribosomal protein S13 [K02952]
- BcerKBAB4_0118: ribosomal protein S14 [K02954]
- BcerKBAB4_3630: ribosomal protein S15 [K02956]
- BcerKBAB4_3667: ribosomal protein S16 [K02959]
- BcerKBAB4_0114: ribosomal protein S17 [K02961]
- BcerKBAB4_5265: ribosomal protein S18 [K02963]
- BcerKBAB4_0109: ribosomal protein S19 [K02965]
- BcerKBAB4_4173: ribosomal protein S20 [K02968]
- BcerKBAB4_4160: ribosomal protein S21 [K02970]
- BcerKBAB4_0093: ribosomal protein L1 [K02863]
- BcerKBAB4_0108: ribosomal protein L2 [K02886]
- BcerKBAB4_0105: ribosomal protein L3 [K02906]
- BcerKBAB4_0106: ribosomal protein L4/L1e [K02926]
- BcerKBAB4_0117: ribosomal protein L5 [K02931]
- BcerKBAB4_0120: ribosomal protein L6 [K02933]
- BcerKBAB4_0095: ribosomal protein L7/L12 [K02935]
- BcerKBAB4_5262: ribosomal protein L9 [K02939]
- BcerKBAB4_0094: ribosomal protein L10 [K02864]
- BcerKBAB4_0092: ribosomal protein L11 [K02867]
- BcerKBAB4_0138: ribosomal protein L13 [K02871]
- BcerKBAB4_0115: ribosomal protein L14 [K02874]
- BcerKBAB4_0124: ribosomal protein L15 [K02876]
- BcerKBAB4_0112: ribosomal protein L16 [K02878]
- BcerKBAB4_0133: ribosomal protein L17 [K02879]
- BcerKBAB4_0121: ribosomal protein L18 [K02881]
- BcerKBAB4_3663: ribosomal protein L19 [K02884]
- BcerKBAB4_4404: ribosomal protein L20 [K02887]
- BcerKBAB4_4290: ribosomal protein L21 [K02888]
- BcerKBAB4_0110: ribosomal protein L22 [K02890]
- BcerKBAB4_0107: Ribosomal protein L25/L23 [K02892]
- BcerKBAB4_0116: ribosomal protein L24 [K02895]
- BcerKBAB4_4288: ribosomal protein L27 [K02899]
- BcerKBAB4_3681: ribosomal protein L28 [K02902]
- BcerKBAB4_0113: ribosomal protein L29 [K02904]
- BcerKBAB4_0123: ribosomal protein L30 [K02907]
- BcerKBAB4_5129: ribosomal protein L31 [K02909]
- BcerKBAB4_3750: ribosomal protein L32 [K02911]
- BcerKBAB4_4119: ribosomal protein L33 [K02913]
- BcerKBAB4_0089: ribosomal protein L33 [K02913]
- BcerKBAB4_5281: ribosomal protein L34 [K02914]
- BcerKBAB4_4405: ribosomal protein L35 [K02916]
- BcerKBAB4_0129: ribosomal protein L36 [K02919]
- BcerKBAB4_0099: ribosomal protein L7Ae/L30e/S12e/Gadd45 [K07590]
- BcerKBAB4_R0001: 16S ribosomal RNA [K01977]
- BcerKBAB4_R0068: 16S ribosomal RNA [K01977]
- BcerKBAB4_R0015: 16S ribosomal RNA [K01977]
- BcerKBAB4_R0074: 16S ribosomal RNA [K01977]
- BcerKBAB4_R0027: 16S ribosomal RNA [K01977]
- BcerKBAB4_R0146: 16S ribosomal RNA [K01977]
- BcerKBAB4_R0008: 16S ribosomal RNA [K01977]
- BcerKBAB4_R0071: 16S ribosomal RNA [K01977]
- BcerKBAB4_R0054: 16S ribosomal RNA [K01977]
- BcerKBAB4_R0062: 16S ribosomal RNA [K01977]
- BcerKBAB4_R0030: 16S ribosomal RNA [K01977]
- BcerKBAB4_R0059: 16S ribosomal RNA [K01977]
- BcerKBAB4_R0065: 16S ribosomal RNA [K01977]
- BcerKBAB4_R0094: 16S ribosomal RNA [K01977]
- BcerKBAB4_R0060: 23S ribosomal RNA [K01980]
- BcerKBAB4_R0031: 23S ribosomal RNA [K01980]
- BcerKBAB4_R0095: 23S ribosomal RNA [K01980]
- BcerKBAB4_R0016: 23S ribosomal RNA [K01980]
- BcerKBAB4_R0028: 23S ribosomal RNA [K01980]
- BcerKBAB4_R0075: 23S ribosomal RNA [K01980]
- BcerKBAB4_R0145: 23S ribosomal RNA [K01980]
- BcerKBAB4_R0055: 23S ribosomal RNA [K01980]
- BcerKBAB4_R0011: 23S ribosomal RNA [K01980]
- BcerKBAB4_R0069: 23S ribosomal RNA [K01980]
- BcerKBAB4_R0004: 23S ribosomal RNA [K01980]
- BcerKBAB4_R0066: 23S ribosomal RNA [K01980]
- BcerKBAB4_R0063: 23S ribosomal RNA [K01980]
- BcerKBAB4_R0072: 23S ribosomal RNA [K01980]
- BcerKBAB4_R0005: 5S ribosomal RNA [K01985]
- BcerKBAB4_R0070: 5S ribosomal RNA [K01985]
- BcerKBAB4_R0061: 5S ribosomal RNA [K01985]
- BcerKBAB4_R0073: 5S ribosomal RNA [K01985]
- BcerKBAB4_R0029: 5S ribosomal RNA [K01985]
- BcerKBAB4_R0067: 5S ribosomal RNA [K01985]
- BcerKBAB4_R0012: 5S ribosomal RNA [K01985]
- BcerKBAB4_R0064: 5S ribosomal RNA [K01985]
- BcerKBAB4_R0076: 5S ribosomal RNA [K01985]
- BcerKBAB4_R0056: 5S ribosomal RNA [K01985]
- BcerKBAB4_R0144: 5S ribosomal RNA [K01985]
- BcerKBAB4_R0032: 5S ribosomal RNA [K01985]
- BcerKBAB4_R0017: 5S ribosomal RNA [K01985]
- BcerKBAB4_R0096: 5S ribosomal RNA [K01985]
